Fatty acid activation (endoplasmic reticular) in Homo sapiens
Subsystem of blankName (saracardoso/Metabolic_Models), a genome-scale metabolic model of Homo sapiens. It holds 55 reactions and 11 genes.

1. MAR02942, EC 6.2.1.3
   AMP + lauroyl-CoA + PPi -> ATP + CoA + lauric acid  (endoplasmic reticulum)
   Genes: ACSL4 or ACSBG1 or ACSL3 or ACSBG2 or SLC27A2 or ACSL1 or ACSL6 or ACSL5 or MEIKIN Closed in the default model.

2. MAR02943, EC 6.2.1.3
   AMP + PPi + tridecanoyl-CoA -> ATP + CoA + tridecylic acid  (endoplasmic reticulum)
   Genes: ACSL4 or ACSBG1 or ACSL3 or ACSBG2 or SLC27A2 or ACSL1 or ACSL6 or ACSL5 or MEIKIN Closed in the default model.

3. MAR02944, EC 6.2.1.3
   AMP + myristoyl-CoA + PPi -> ATP + CoA + myristic acid  (endoplasmic reticulum)
   Genes: ACSL4 or ACSBG1 or ACSL3 or ACSBG2 or SLC27A2 or ACSL1 or ACSL6 or ACSL5 or MEIKIN Closed in the default model.

4. MAR02945, EC 6.2.1.3
   5-tetradecenoyl-CoA + AMP + PPi -> ATP + CoA + physeteric acid  (endoplasmic reticulum)
   Genes: ACSL4 or ACSBG1 or ACSL3 or ACSBG2 or SLC27A2 or ACSL1 or ACSL6 or ACSL5 or MEIKIN Closed in the default model.

5. MAR02946, EC 6.2.1.3
   (9E)-tetradecenoic acid + ATP + CoA -> (9E)-tetradecenoyl-CoA + AMP + PPi  (endoplasmic reticulum)
   Genes: ACSL4 or ACSBG1 or ACSL3 or ACSBG2 or SLC27A2 or ACSL1 or ACSL6 or ACSL5 or MEIKIN Closed in the default model.

6. MAR02947, EC 6.2.1.3
   (7Z)-tetradecenoic acid + ATP + CoA -> (7Z)-tetradecenoyl-CoA + AMP + PPi  (endoplasmic reticulum)
   Genes: ACSL4 or ACSBG1 or ACSL3 or ACSBG2 or SLC27A2 or ACSL1 or ACSL6 or ACSL5 or MEIKIN Closed in the default model.

7. MAR02948, EC 6.2.1.3
   AMP + pentadecanoyl-CoA + PPi -> ATP + CoA + pentadecylic acid  (endoplasmic reticulum)
   Genes: ACSL4 or ACSBG1 or ACSL3 or ACSBG2 or SLC27A2 or ACSL1 or ACSL6 or ACSL5 or MEIKIN Closed in the default model.

8. MAR02949, EC 6.2.1.3
   AMP + palmitoyl-CoA + PPi <-> ATP + CoA + palmitate  (endoplasmic reticulum)
   Genes: ACSL4 or ACSBG1 or ACSL3 or ACSBG2 or SLC27A2 or ACSL1 or ACSL6 or ACSL5 or MEIKIN
   Evidence: PMID 8584017, 10548543, 17379924, 17681178, 10548543

9. MAR02951, EC 6.2.1.3
   7-hexadecenoyl-CoA + AMP + PPi -> 7-palmitoleic acid + ATP + CoA  (endoplasmic reticulum)
   Genes: ACSL4 or ACSBG1 or ACSL3 or ACSBG2 or SLC27A2 or ACSL1 or ACSL6 or ACSL5 or MEIKIN Closed in the default model.

10. MAR02952, EC 6.2.1.3
   AMP + palmitoleoyl-CoA + PPi -> ATP + CoA + palmitolate  (endoplasmic reticulum)
   Genes: ACSL4 or ACSBG1 or ACSL3 or ACSBG2 or SLC27A2 or ACSL1 or ACSL6 or ACSL5 or MEIKIN
   Evidence: PMID 8584017, 9784915, 10479480 Closed in the default model.

11. MAR02954, EC 6.2.1.3
   AMP + heptadecanoyl-CoA + PPi -> ATP + CoA + margaric acid  (endoplasmic reticulum)
   Genes: ACSL4 or ACSBG1 or ACSL3 or ACSBG2 or SLC27A2 or ACSL1 or ACSL6 or ACSL5 or MEIKIN Closed in the default model.

12. MAR02955, EC 6.2.1.3
   (10Z)-heptadecenoic acid + ATP + CoA -> (10Z)-heptadecenoyl-CoA + AMP + PPi  (endoplasmic reticulum)
   Genes: ACSL4 or ACSBG1 or ACSL3 or ACSBG2 or SLC27A2 or ACSL1 or ACSL6 or ACSL5 or MEIKIN Closed in the default model.

13. MAR02956, EC 6.2.1.3
   9-heptadecenoyl-CoA + AMP + PPi -> 9-heptadecylenic acid + ATP + CoA  (endoplasmic reticulum)
   Genes: ACSL4 or ACSBG1 or ACSL3 or ACSBG2 or SLC27A2 or ACSL1 or ACSL6 or ACSL5 or MEIKIN Closed in the default model.

14. MAR02957, EC 6.2.1.3
   AMP + PPi + stearoyl-CoA -> ATP + CoA + stearate  (endoplasmic reticulum)
   Genes: ACSL4 or ACSBG1 or ACOT2 or ACSL3 or ACSBG2 or SLC27A2 or ACSL1 or ACSL6 or ACOT4 or ACSL5 or MEIKIN
   Evidence: PMID 8584017 Closed in the default model.

15. MAR02959, EC 6.2.1.3
   ATP + CoA + oleate -> AMP + oleoyl-CoA + PPi  (endoplasmic reticulum)
   Genes: ACSL4 or ACSBG1 or ACSL3 or ACSBG2 or SLC27A2 or ACSL1 or ACSL6 or ACSL5 or MEIKIN
   Evidence: PMID 8584017

16. MAR02961, EC 6.2.1.3
   (9E)-octadecenoyl-CoA + AMP + PPi -> ATP + CoA + elaidate  (endoplasmic reticulum)
   Genes: ACSL4 or ACSBG1 or ACSL3 or ACSBG2 or SLC27A2 or ACSL1 or ACSL6 or ACSL5 or MEIKIN Closed in the default model.

17. MAR02962, EC 6.2.1.3
   (13Z)-octadecenoic acid + ATP + CoA -> (13Z)-octadecenoyl-CoA + AMP + PPi  (endoplasmic reticulum)
   Genes: ACSL4 or ACSBG1 or ACSL3 or ACSBG2 or SLC27A2 or ACSL1 or ACSL6 or ACSL5 or MEIKIN Closed in the default model.

18. MAR02963, EC 6.2.1.3
   AMP + cis-vaccenoyl-CoA + PPi -> ATP + cis-vaccenic acid + CoA  (endoplasmic reticulum)
   Genes: ACSL4 or ACSBG1 or ACSL3 or ACSBG2 or SLC27A2 or ACSL1 or ACSL6 or ACSL5 or MEIKIN Closed in the default model.

19. MAR02964, EC 6.2.1.3
   (6Z,9Z)-octadecadienoic acid + ATP + CoA -> (6Z,9Z)-octadecadienoyl-CoA + AMP + PPi  (endoplasmic reticulum)
   Genes: ACSL4 or ACSBG1 or ACSL3 or ACSBG2 or SLC27A2 or ACSL1 or ACSL6 or ACSL5 or MEIKIN Closed in the default model.

20. MAR02965, EC 6.2.1.3
   AMP + nonadecanoyl-CoA + PPi -> ATP + CoA + nonadecylic acid  (endoplasmic reticulum)
   Genes: ACSL4 or ACSBG1 or ACSL3 or ACSBG2 or SLC27A2 or ACSL1 or ACSL6 or ACSL5 or MEIKIN Closed in the default model.

21. MAR02966, EC 6.2.1.3
   AMP + eicosanoyl-CoA + PPi -> ATP + CoA + eicosanoate  (endoplasmic reticulum)
   Genes: ACSL4 or ACSBG1 or ACSL3 or ACSBG2 or SLC27A2 or ACSL1 or ACSL6 or ACSL5 or MEIKIN Closed in the default model.

22. MAR02967, EC 6.2.1.3
   (11Z)-eicosenoyl-CoA + AMP + PPi -> ATP + cis-gondoic acid + CoA  (endoplasmic reticulum)
   Genes: ACSL4 or ACSBG1 or ACSL3 or ACSBG2 or SLC27A2 or ACSL1 or ACSL6 or ACSL5 or MEIKIN Closed in the default model.

23. MAR02968, EC 6.2.1.3
   (13Z)-eicosenoic acid + ATP + CoA -> (13Z)-eicosenoyl-CoA + AMP + PPi  (endoplasmic reticulum)
   Genes: ACSL4 or ACSBG1 or ACSL3 or ACSBG2 or SLC27A2 or ACSL1 or ACSL6 or ACSL5 or MEIKIN Closed in the default model.

24. MAR02969, EC 6.2.1.3
   9-eicosenoic acid + ATP + CoA -> 9-eicosenoyl-CoA + AMP + PPi  (endoplasmic reticulum)
   Genes: ACSL4 or ACSBG1 or ACSL3 or ACSBG2 or SLC27A2 or ACSL1 or ACSL6 or ACSL5 or MEIKIN Closed in the default model.

25. MAR02970, EC 6.2.1.3
   (8Z,11Z)-eicosadienoyl-CoA + AMP + PPi -> 8,11-eicosadienoic acid + ATP + CoA  (endoplasmic reticulum)
   Genes: ACSL4 or ACSBG1 or ACSL3 or ACSBG2 or SLC27A2 or ACSL1 or ACSL6 or ACSL5 or MEIKIN Closed in the default model.

26. MAR02971, EC 6.2.1.3
   (5Z,8Z,11Z)-eicosatrienoyl-CoA + AMP + PPi -> ATP + CoA + mead acid  (endoplasmic reticulum)
   Genes: ACSL4 or ACSBG1 or ACSL3 or ACSBG2 or SLC27A2 or ACSL1 or ACSL6 or ACSL5 or MEIKIN Closed in the default model.

27. MAR02972, EC 6.2.1.3
   AMP + heneicosanoyl-CoA + PPi -> ATP + CoA + henicosanoic acid  (endoplasmic reticulum)
   Genes: ACSL4 or ACSBG1 or ACSL3 or ACSBG2 or SLC27A2 or ACSL1 or ACSL6 or ACSL5 or MEIKIN Closed in the default model.

28. MAR02973, EC 6.2.1.3
   AMP + docosanoyl-CoA + PPi -> ATP + behenic acid + CoA  (endoplasmic reticulum)
   Genes: ACSL4 or ACSBG1 or ACSL3 or ACSBG2 or SLC27A2 or ACSL1 or ACSL6 or ACSL5 or MEIKIN Closed in the default model.

29. MAR02974, EC 6.2.1.3
   (13Z)-docosenoyl-CoA + AMP + PPi -> ATP + cis-erucic acid + CoA  (endoplasmic reticulum)
   Genes: ACSL4 or ACSBG1 or ACSL3 or ACSBG2 or SLC27A2 or ACSL1 or ACSL6 or ACSL5 or MEIKIN Closed in the default model.

30. MAR02975, EC 6.2.1.3
   (11Z)-docosenoyl-CoA + AMP + PPi -> ATP + cis-cetoleic acid + CoA  (endoplasmic reticulum)
   Genes: ACSL4 or ACSBG1 or ACSL3 or ACSBG2 or SLC27A2 or ACSL1 or ACSL6 or ACSL5 or MEIKIN Closed in the default model.

31. MAR02976, EC 6.2.1.3
   AMP + PPi + tricosanoyl-CoA -> ATP + CoA + tricosanoic acid  (endoplasmic reticulum)
   Genes: ACSL4 or ACSBG1 or ACSL3 or ACSBG2 or SLC27A2 or ACSL1 or ACSL6 or ACSL5 or MEIKIN Closed in the default model.

32. MAR02977, EC 6.2.1.3
   AMP + PPi + tetracosanoyl-CoA -> ATP + CoA + lignocerate  (endoplasmic reticulum)
   Genes: ACSL4 or ACSBG1 or ACSL3 or ACSBG2 or SLC27A2 or ACSL1 or ACSL6 or ACSL5 or MEIKIN Closed in the default model.

33. MAR02978, EC 6.2.1.3
   (15Z)-tetracosenoyl-CoA + AMP + PPi -> ATP + CoA + nervonic acid  (endoplasmic reticulum)
   Genes: ACSL4 or ACSBG1 or ACSL3 or ACSBG2 or SLC27A2 or ACSL1 or ACSL6 or ACSL5 or MEIKIN Closed in the default model.

34. MAR02979, EC 6.2.1.3
   AMP + hexacosanoyl-CoA + PPi -> ATP + cerotic acid + CoA  (endoplasmic reticulum)
   Genes: ACSL4 or ACSBG1 or ACSL3 or ACSBG2 or SLC27A2 or ACSL1 or ACSL6 or ACSL5 or MEIKIN Closed in the default model.

35. MAR02980, EC 6.2.1.3
   AMP + hexacosenoyl-CoA + PPi -> ATP + CoA + ximenic acid  (endoplasmic reticulum)
   Genes: ACSL4 or ACSBG1 or ACSL3 or ACSBG2 or SLC27A2 or ACSL1 or ACSL6 or ACSL5 or MEIKIN Closed in the default model.

36. MAR02981, EC 6.2.1.3
   AMP + linolenoyl-CoA + PPi <-> ATP + CoA + linolenate  (endoplasmic reticulum)
   Genes: ACSL4 or ACSBG1 or ACSL3 or ACSBG2 or SLC27A2 or ACSL1 or ACSL6 or ACSL5 or MEIKIN

37. MAR02982, EC 6.2.1.3
   (6Z,9Z,12Z,15Z)-octadecatetraenoyl-CoA + AMP + PPi <-> ATP + CoA + stearidonic acid  (endoplasmic reticulum)
   Genes: ACSL4 or ACSBG1 or ACSL3 or ACSBG2 or SLC27A2 or ACSL1 or ACSL6 or ACSL5 or MEIKIN

38. MAR02983, EC 6.2.1.3
   (8Z,11Z,14Z,17Z)-eicosatetraenoyl-CoA + AMP + PPi -> ATP + CoA + omega-3-arachidonic acid  (endoplasmic reticulum)
   Genes: ACSL4 or ACSBG1 or ACSL3 or ACSBG2 or SLC27A2 or ACSL1 or ACSL6 or ACSL5 or MEIKIN Closed in the default model.

39. MAR02984, EC 6.2.1.3
   (5Z,8Z,11Z,14Z,17Z)-eicosapentaenoyl-CoA + AMP + PPi -> ATP + CoA + EPA  (endoplasmic reticulum)
   Genes: ACSL4 or ACSBG1 or ACSL3 or ACSBG2 or SLC27A2 or ACSL1 or ACSL6 or ACSL5 or MEIKIN
   Evidence: PMID 10479480, 9784915, 10479480, 9784915 Closed in the default model.

40. MAR02985, EC 6.2.1.3
   (7Z,10Z,13Z,16Z,19Z)-docosapentaenoyl-CoA + AMP + PPi -> ATP + CoA + DPA  (endoplasmic reticulum)
   Genes: ACSL4 or ACSBG1 or ACSL3 or ACSBG2 or SLC27A2 or ACSL1 or ACSL6 or ACSL5 or MEIKIN Closed in the default model.

41. MAR02986, EC 6.2.1.3
   (9Z,12Z,15Z,18Z,21Z)-TPA + ATP + CoA -> (9Z,12Z,15Z,18Z,21Z)-tetracosapentaenoyl-CoA + AMP + PPi  (endoplasmic reticulum)
   Genes: ACSL4 or ACSBG1 or ACSL3 or ACSBG2 or SLC27A2 or ACSL1 or ACSL6 or ACSL5 or MEIKIN Closed in the default model.

42. MAR02987, EC 6.2.1.3
   (6Z,9Z,12Z,15Z,18Z,21Z)-THA + ATP + CoA -> (6Z,9Z,12Z,15Z,18Z,21Z)-tetracosahexaenoyl-CoA + AMP + PPi  (endoplasmic reticulum)
   Genes: ACSL4 or ACSBG1 or ACSL3 or ACSBG2 or SLC27A2 or ACSL1 or ACSL6 or ACSL5 or MEIKIN
   Evidence: PMID 9784915, 9784915 Closed in the default model.

43. MAR02988, EC 6.2.1.3
   (4Z,7Z,10Z,13Z,16Z,19Z)-docosahexaenoyl-CoA + AMP + PPi -> ATP + CoA + DHA  (endoplasmic reticulum)
   Genes: ACSL4 or ACSBG1 or ACSL3 or ACSBG2 or SLC27A2 or ACSL1 or ACSL6 or ACSL5 or MEIKIN Closed in the default model.

44. MAR02989, EC 6.2.1.3
   (11Z,14Z,17Z)-eicosatrienoic acid + ATP + CoA -> (11Z,14Z,17Z)-eicosatrienoyl-CoA + AMP + PPi  (endoplasmic reticulum)
   Genes: ACSL4 or ACSBG1 or ACSL3 or ACSBG2 or SLC27A2 or ACSL1 or ACSL6 or ACSL5 or MEIKIN Closed in the default model.

45. MAR02990, EC 6.2.1.3
   13,16,19-docosatrienoic acid + ATP + CoA -> 13,16,19-docosatrienoyl-CoA + AMP + PPi  (endoplasmic reticulum)
   Genes: ACSL4 or ACSBG1 or ACSL3 or ACSBG2 or SLC27A2 or ACSL1 or ACSL6 or ACSL5 or MEIKIN Closed in the default model.

46. MAR02991, EC 6.2.1.3
   AMP + linoleoyl-CoA + PPi <-> ATP + CoA + linoleate  (endoplasmic reticulum)
   Genes: ACSL4 or ACSBG1 or ACSL3 or ACSBG2 or SLC27A2 or ACSL1 or ACSL6 or ACSL5 or MEIKIN
   Evidence: PMID 8584017

47. MAR02992, EC 6.2.1.3
   AMP + gamma-linolenoyl-CoA + PPi <-> ATP + CoA + gamma-linolenate  (endoplasmic reticulum)
   Genes: ACSL4 or ACSBG1 or ACSL3 or ACSBG2 or SLC27A2 or ACSL1 or ACSL6 or ACSL5 or MEIKIN
   Evidence: PMID 8584017

48. MAR02994, EC 6.2.1.3
   AMP + dihomo-gamma-linolenoyl-CoA + PPi <-> ATP + CoA + dihomo-gamma-linolenate  (endoplasmic reticulum)
   Genes: ACSL4 or ACSBG1 or ACSL3 or ACSBG2 or SLC27A2 or ACSL1 or ACSL6 or ACSL5 or MEIKIN

49. MAR02996, EC 6.2.1.3
   AMP + arachidonyl-CoA + PPi -> arachidonate + ATP + CoA  (endoplasmic reticulum)
   Genes: ACSL4 or ACSBG1 or ACSL3 or ACSBG2 or SLC27A2 or ACSL1 or ACSL6 or ACSL5 or MEIKIN
   Evidence: PMID 8584017, 12525535, 11889465 Closed in the default model.

50. MAR02998, EC 6.2.1.3
   (7Z,10Z,13Z,16Z)-docosatetraenoyl-CoA + AMP + PPi -> adrenic acid + ATP + CoA  (endoplasmic reticulum)
   Genes: ACSL4 or ACSBG1 or ACSL3 or ACSBG2 or SLC27A2 or ACSL1 or ACSL6 or ACSL5 or MEIKIN Closed in the default model.

51. MAR02999, EC 6.2.1.3
   (9Z,12Z,15Z,18Z)-TTA + ATP + CoA -> (9Z,12Z,15Z,18Z)-tetracosatetraenoyl-CoA + AMP + PPi  (endoplasmic reticulum)
   Genes: ACSL4 or ACSBG1 or ACSL3 or ACSBG2 or SLC27A2 or ACSL1 or ACSL6 or ACSL5 or MEIKIN Closed in the default model.

52. MAR03000, EC 6.2.1.3
   (6Z,9Z,12Z,15Z,18Z)-TPA + ATP + CoA -> (6Z,9Z,12Z,15Z,18Z)-tetracosapentaenoyl-CoA + AMP + PPi  (endoplasmic reticulum)
   Genes: ACSL4 or ACSBG1 or ACSL3 or ACSBG2 or SLC27A2 or ACSL1 or ACSL6 or ACSL5 or MEIKIN
   Evidence: PMID 10479480, 9784915, 10479480, 9784915 Closed in the default model.

53. MAR03001, EC 6.2.1.3
   (4Z,7Z,10Z,13Z,16Z)-DPA + ATP + CoA -> (4Z,7Z,10Z,13Z,16Z)-docosapentaenoyl-CoA + AMP + PPi  (endoplasmic reticulum)
   Genes: ACSL4 or ACSBG1 or ACSL3 or ACSBG2 or SLC27A2 or ACSL1 or ACSL6 or ACSL5 or MEIKIN Closed in the default model.

54. MAR03002, EC 6.2.1.3
   (11Z,14Z)-eicosadienoic acid + ATP + CoA -> (11Z,14Z)-eicosadienoyl-CoA + AMP + PPi  (endoplasmic reticulum)
   Genes: ACSL4 or ACSBG1 or ACSL3 or ACSBG2 or SLC27A2 or ACSL1 or ACSL6 or ACSL5 or MEIKIN Closed in the default model.

55. MAR03003, EC 6.2.1.3
   (13Z,16Z)-docosadienoic acid + ATP + CoA -> (13Z,16Z)-docosadienoyl-CoA + AMP + PPi  (endoplasmic reticulum)
   Genes: ACSL4 or ACSBG1 or ACSL3 or ACSBG2 or SLC27A2 or ACSL1 or ACSL6 or ACSL5 or MEIKIN Closed in the default model.

Genes: ACSL4, ACSBG1, ACSL3, ACSBG2, SLC27A2, ACSL1, ACSL6, ACSL5, MEIKIN, ACOT2, ACOT4